A KEGG organism pathway
Organism: Chlamydia trachomatis L2b/Ams5 (Prokaryotes > Bacteria > Chlamydiota > Chlamydia)
Derived from the reference map by orthology, which does not show that the pathway is active here.

[Interactions and regulation (reference wiring, genes placed by orthology)]
* L2BAMS5_00347 [ptsI] activates L2BAMS5_00348 [ptsH] by phosphorylation.
* Nitrogen is linked to L2BAMS5_00296 [ptsN]/L2BAMS5_00297 [ptsN] (relation type not given).

[Genes]
* L2BAMS5_00347: phosphoenolpyruvate-protein phosphotransferase [K08483; EC 2.7.3.9]
* L2BAMS5_00348: bifunctional PTS system fructose-specific transporter subunit IIA/HPr protein [K02784]
* L2BAMS5_00296: PTS system sugar transporter subunit IIA [K02806; EC 2.7.1.-]
* L2BAMS5_00297: PTS system sugar transporter subunit IIA [K02806; EC 2.7.1.-]

This pathway is Phosphotransferase system (PTS) - Chlamydia trachomatis L2b/Ams5.
KEGG pathway ctlz02060
Class: Environmental Information Processing > Membrane transport
